Cofactor and Prosthetic Group Biosynthesis in Myroides profundi
Subsystem of KBase model GCF_000833025.1, a genome-scale metabolic model of Myroides profundi. It holds 4 reactions and 4 genes.
The model file names no subsystems; reactions are grouped by the subsystem or pathway that their identifiers have in BiGG, VMH, KEGG or MetaCyc, so a group may be only a fragment of its pathway.

1. Biotin synthase, EC 2.8.1.6
   S-Adenosyl-L-methionine + S + Dethiobiotin -> L-Methionine + H+ + BIOT + 5'-Deoxyadenosine  (cytosol)
   Genes: MPR_RS05790

2. thiazole phosphate synthesis
   ATP + L-Tyrosine + L-Cysteine + 1-deoxy-D-xylulose5-phosphate -> H2O + CO2 + PPi + AMP + L-Alanine + 2 H+ + 4-Methyl-5--2-phosphoethyl-thiazole + 4-Hydroxy-benzylalcohol  (cytosol)
   Genes: MPR_RS16690 and MPR_RS07515 and MPR_RS16680

3. 4-amino-2-methyl-5-phosphomethylpyrimidine synthetase
   H2O + NAD + AIR -> NADH + 2 Formate + 4 H+ + 4-Amino-5-phosphomethyl-2-methylpyrimidine  (cytosol)

4. S-adenosylmethione:2-demethylmenaquinone methyltransferase
   S-Adenosyl-L-methionine + 2-Demethylmenaquinone 8 -> S-Adenosyl-homocysteine + H+ + Menaquinone 8  (cytosol)

Genes: MPR_RS05790, MPR_RS16690, MPR_RS07515, MPR_RS16680